model_1 (rafaefarrukh/BSc_Thesis): Cell wall
Organism: an organism or community that the file does not name
8 reactions and 10 genes.
The model file names no subsystems; reactions are grouped by the subsystem or pathway that their identifiers have in BiGG, VMH, KEGG or MetaCyc, so a group may be only a fragment of its pathway.

1. Lipoteichoic acid synthesis  n24   linked  glucose substituted (LIPO1S24_BS)
   2400 CDPglycerol + Diglucosyl 1 2 diacylglycerol + 2400 UDPglucose => 2400 CMP + 4800 H+ + Lipoteichoic acid n24 linked glucose substituted + 2400 UDP  (cytosol)

2. Lipoteichoic acid synthesis  n24   linked  N acetylglucosamine substituted (LIPO2S24_BS)
   2400 CDPglycerol + Diglucosyl 1 2 diacylglycerol + 2400 UDP-N-acetyl-D-glucosamine => 2400 CMP + 4800 H+ + Lipoteichoic acid n24 linked N acetyl D glucosamine + 2400 UDP  (cytosol)

3. Lipoteichoic acid synthesis  n24   unliked  D alanine substituted (LIPO3S24_BS)
   2400 D-Alanine + 2400 ATP + 2400 CDPglycerol + Diglucosyl 1 2 diacylglycerol + 2400 H2O => 2400 AMP + 2400 CMP + 4800 H+ + Lipoteichoic acid n24 linked D alanine substituted + 2400 Diphosphate  (cytosol)
   Genes: BHNFPM_00893 and BHNFPM_00894 and BHNFPM_00895 and BHNFPM_00896

4. Lipoteichoic acid synthesis  n24   linked  unsubstituted (LIPO4S24_BS)
   2400 CDPglycerol + Diglucosyl 1 2 diacylglycerol => 2400 CMP + 2400 H+ + Lipoteichoic acid n24 linked unsubstituted  (cytosol)

5. Peptidoglycan subunit synthesis (PPTGS_BS)
   Undecaprenyl-diphospho-N-acetylmuramoyl-(N-acetylglucosamine)-L-ala-D-glu-meso-2,6-diaminopimeloyl-D-ala-D-ala => H+ + Peptidoglycan subunit of Bacillus subtilis + Undecaprenyl diphosphate  (cytosol)

6. Glycerol teichoic acid  n45   unlinked  unsubstituted (TECA1S45)
   45 CDPglycerol + UDP-N-acetyl-D-glucosamine + UDP-N-acetyl-D-mannosamine => 45 CMP + Glycerol teichoic acid n45 unlinked unsubstituted + 46 H+ + UDP + UMP  (cytosol)
   Genes: BHNFPM_04071 and BHNFPM_04073 and BHNFPM_04079 and BHNFPM_04082 and BHNFPM_04083 and BHNFPM_04084

7. Glycerol teichoic acid  n45   unlinked  D ala substituted (TECA2S45)
   45 D-Alanine + 45 ATP + 45 CDPglycerol + 45 H2O + UDP-N-acetyl-D-glucosamine + UDP-N-acetyl-D-mannosamine => 45 AMP + 45 CMP + Glycerol teichoic acid n45 unlinked D ala substituted + 91 H+ + 45 Diphosphate + UDP + UMP  (cytosol)
   Genes: BHNFPM_00893 and BHNFPM_00894 and BHNFPM_00895 and BHNFPM_00896 and BHNFPM_04071 and BHNFPM_04073 and BHNFPM_04079 and BHNFPM_04082 and BHNFPM_04083 and BHNFPM_04084

8. Glycerol teichoic acid  n45   unlinked  glucose substituted (TECA3S45)
   45 CDPglycerol + H2O + UDP-N-acetyl-D-glucosamine + UDP-N-acetyl-D-mannosamine + 45 UDPglucose => 45 CMP + Glycerol teichoic acid n45 unlinked glucose substituted + 91 H+ + 46 UDP + UMP  (cytosol)
   Genes: BHNFPM_04071 and BHNFPM_04073 and BHNFPM_04079 and BHNFPM_04082 and BHNFPM_04083 and BHNFPM_04084